One subsystem of TBE6-bin-05_model_KBase_model (celawson87/reverseEcology), a genome-scale metabolic model of an organism or community that the file does not name: 19 reactions and 29 genes.
The model file names no subsystems; reactions are grouped by the subsystem or pathway that their identifiers have in BiGG, VMH, KEGG or MetaCyc, so a group may be only a fragment of its pathway.

1. ITP oxaloacetate carboxy lyase adding ITP phosphoenolpyruvate forming, EC 4.1.1.32
   Oxaloacetate + ITP <=> CO2 + Phosphoenolpyruvate + IDP  (cytosol_0)
   Genes: TBE6-bin-05.genome.CDS.2812

2. ATP pyruvate 2 O phosphotransferase, EC 2.7.1.40
   ATP + Pyruvate <=> ADP + Phosphoenolpyruvate + H+  (cytosol_0)
   Genes: TBE6-bin-05.genome.CDS.2309

3. 2 phospho D glycerate hydro lyase phosphoenolpyruvate forming, EC 4.2.1.11
   2-Phospho-D-glycerate <=> H2O + Phosphoenolpyruvate  (cytosol_0)
   Genes: ((TBE6-bin-05.genome.CDS.1904)) or ((TBE6-bin-05.genome.CDS.2355))

4. GTP oxaloacetate carboxy lyase adding GTPphosphoenolpyruvate forming, EC 4.1.1.32
   Oxaloacetate + GTP => CO2 + GDP + Phosphoenolpyruvate  (cytosol_0)
   Genes: TBE6-bin-05.genome.CDS.2812

5. (S)-Lactate:NAD+ oxidoreductase, EC 1.1.1.27
   NAD + L-Lactate <=> NADH + Pyruvate + H+  (cytosol_0)
   Genes: ((TBE6-bin-05.genome.CDS.2047 or TBE6-bin-05.genome.CDS.2020)) or ((TBE6-bin-05.genome.CDS.2047 or TBE6-bin-05.genome.CDS.2020))

6. pyruvate thiamin diphosphate acetaldehydetransferase decarboxylating, EC 1.2.4.1, 2.2.1.6, 4.1.1.1
   Pyruvate + TPP + H+ => CO2 + 2-Hydroxyethyl-ThPP  (cytosol_0)
   Genes: ((TBE6-bin-05.genome.CDS.2539) and (TBE6-bin-05.genome.CDS.2540 or TBE6-bin-05.genome.CDS.1728)) or ((TBE6-bin-05.genome.CDS.2464))

7. 2-(alpha-Hydroxyethyl)thiamine diphosphate:lipoamide, EC 1.2.4.1
   Lipoamide + 2-Hydroxyethyl-ThPP <=> TPP + S-Acetyldihydrolipoamide  (cytosol_0)
   Genes: TBE6-bin-05.genome.CDS.2464

8. ATP beta D glucose 6 phosphotransferase, EC 2.7.1.1, 2.7.1.2
   ATP + beta-D-Glucose <=> ADP + H+ + beta-D-Glucose 6-phosphate  (cytosol_0)
   Genes: TBE6-bin-05.genome.CDS.2934 or TBE6-bin-05.genome.CDS.1853

9. beta-D-Glucose 6-phosphate ketol-isomerase, EC 5.3.1.9
   beta-D-Glucose 6-phosphate <=> D-fructose-6-phosphate  (cytosol_0)
   Genes: TBE6-bin-05.genome.CDS.2133

10. alpha-D-Glucose 6-phosphate ketol-isomerase, EC 5.1.3.15, 5.3.1.9
   D-glucose-6-phosphate <=> beta-D-Glucose 6-phosphate  (cytosol_0)
   Genes: TBE6-bin-05.genome.CDS.2133

11. 2-Phospho-D-glycerate 2,3-phosphomutase, EC 5.4.2.1, 5.4.2.11, 5.4.2.12
   2-Phospho-D-glycerate <=> 3-Phosphoglycerate  (cytosol_0)
   Genes: TBE6-bin-05.genome.CDS.1784

12. ATP:3-phospho-D-glycerate 1-phosphotransferase, EC 2.7.2.3
   ATP + 3-Phosphoglycerate <=> ADP + 1,3-Bisphospho-D-glycerate  (cytosol_0)
   Genes: TBE6-bin-05.genome.CDS.2137

13. D-Glyceraldehyde-3-phosphate:NAD+ oxidoreductase(phosphorylating), EC 1.2.1.12, 1.2.1.59
   NAD + Phosphate + Glyceraldehyde3-phosphate <=> NADH + H+ + 1,3-Bisphospho-D-glycerate  (cytosol_0)
   Genes: TBE6-bin-05.genome.CDS.2138

14. 3 phospho D glycerate 1 2 phosphomutase, EC 5.4.2.1, 5.4.2.4
   H+ + 1,3-Bisphospho-D-glycerate <=> DPG  (cytosol_0)
   Genes: TBE6-bin-05.genome.CDS.2180 or TBE6-bin-05.genome.CDS.1894

15. D-Glyceraldehyde-3-phosphate:NADP+ oxidoreductase(phosphorylating), EC 1.2.1.13, 1.2.1.59
   NADPH + H+ + 1,3-Bisphospho-D-glycerate => NADP + Phosphate + Glyceraldehyde3-phosphate  (cytosol_0)
   Genes: TBE6-bin-05.genome.CDS.1659

16. D glyceraldehyde 3 phosphate aldose ketose isomerase, EC 5.3.1.1
   Glyceraldehyde3-phosphate <=> Glycerone-phosphate  (cytosol_0)
   Genes: TBE6-bin-05.genome.CDS.2136

17. Ethanol:NAD+ oxidoreductase, EC 1.1.1.1, 1.1.1.71
   NAD + Ethanol <=> NADH + H+ + Acetaldehyde  (cytosol_0)
   Genes: ((TBE6-bin-05.genome.CDS.2797 or TBE6-bin-05.genome.CDS.1931 or TBE6-bin-05.genome.CDS.2017)) or ((TBE6-bin-05.genome.CDS.2017 or TBE6-bin-05.genome.CDS.1931 or TBE6-bin-05.genome.CDS.2797))

18. Acetaldehyde:NAD+ oxidoreductase, EC 1.2.1.3, 1.2.1.5
   H2O + NAD + Acetaldehyde => NADH + Acetate + 2 H+  (cytosol_0)
   Genes: TBE6-bin-05.genome.CDS.3085 or TBE6-bin-05.genome.CDS.2183 or TBE6-bin-05.genome.CDS.2470 or TBE6-bin-05.genome.CDS.2028 or TBE6-bin-05.genome.CDS.2182

19. Acetate:CoA ligase (AMP-forming), EC 6.2.1.1
   ATP + CoA + Acetate <=> PPi + AMP + Acetyl-CoA + H+  (cytosol_0)
   Genes: TBE6-bin-05.genome.CDS.1706

Genes: TBE6-bin-05.genome.CDS.2464, TBE6-bin-05.genome.CDS.2812, TBE6-bin-05.genome.CDS.2309, TBE6-bin-05.genome.CDS.2138, TBE6-bin-05.genome.CDS.3085, TBE6-bin-05.genome.CDS.2183, TBE6-bin-05.genome.CDS.2470, TBE6-bin-05.genome.CDS.2028, TBE6-bin-05.genome.CDS.2182, TBE6-bin-05.genome.CDS.2133, TBE6-bin-05.genome.CDS.2047, TBE6-bin-05.genome.CDS.2020, TBE6-bin-05.genome.CDS.2136, TBE6-bin-05.genome.CDS.2934, TBE6-bin-05.genome.CDS.1853, TBE6-bin-05.genome.CDS.2137, TBE6-bin-05.genome.CDS.1784, TBE6-bin-05.genome.CDS.2797, TBE6-bin-05.genome.CDS.1931, TBE6-bin-05.genome.CDS.2017, TBE6-bin-05.genome.CDS.2539, TBE6-bin-05.genome.CDS.2540, TBE6-bin-05.genome.CDS.1728, TBE6-bin-05.genome.CDS.1904, TBE6-bin-05.genome.CDS.2355, TBE6-bin-05.genome.CDS.1706, TBE6-bin-05.genome.CDS.2180, TBE6-bin-05.genome.CDS.1894, TBE6-bin-05.genome.CDS.1659

Subsystem: Glycolysis / Gluconeogenesis